One subsystem of AGORA2 Escherichia coli 0 1288, a genome-scale metabolic model of Escherichia coli 0 1288, version 2.01: 29 reactions and 33 genes.

- chorismate + L-glutamine -> 4-amino-4-deoxychorismate + L-glutamate in the cytosol. 4-amino-4-deoxychorismate synthase (EC 2.6.1.85), encoded by 1005442.3.1835_22.peg or 1005442.3.3547_21.peg.
- 4-amino-4-deoxychorismate -> 4-Aminobenzoate + H+ + Pyruvate in the cytosol. 4-aminobenzoate synthase (EC 4.1.3.38), encoded by 1005442.3.1109.peg.
- 2-Amino-4-hydroxy-6-hydroxymethyl-7,8-dihydropteridine + 4-Aminobenzoate -> Dihydropteroate + H2O in the cytosol. dihydropteroate synthase (EC 2.5.1.15), encoded by (WP_000764731.1 or BC06_RS06645) or WP_000445231.1.
- ATP + Dihydropteroate + L-glutamate -> ADP + 7,8-Dihydrofolate + H+ + phosphate in the cytosol. dihydrofolate synthase (EC 6.3.2.12), encoded by 1005442.3.2450_11_19.peg.
- 7,8-Dihydrofolate + NADP+ <-> Folate + NADPH in the cytosol. dihydrofolate reductase (EC 1.5.1.3), encoded by BC06_RS14755 or (WP_000624375.1 or BC06_RS22045).
- 7,8-Dihydrofolate + H+ + NADPH <-> NADP+ + 5,6,7,8-Tetrahydrofolate in the cytosol. Dihydrofolate Reductase (EC 1.5.1.3), encoded by 1005442.3.43_12.peg.
- 5-formyltetrahydrofolate(2-) + L-glutamate <-> H+ + N-Formyl-L-glutamate + 5,6,7,8-Tetrahydrofolate in the cytosol. 5-Formyltetrahydrofolate:L-glutamate N-formiminotransferase, encoded by BC06_RS06135 or WP_000004432.1.
- ATP + L-glutamate + 5,6,7,8-Tetrahydrofolate -> ADP + H+ + phosphate + Tetrahydrofolyl-[Glu](2) in the cytosol. TetrahydrofolateL-glutamate gamma-ligase (ADP-forming) (EC 6.3.2.17), encoded by 1005442.3.2450_11_19.peg.
- 5-Formiminotetrahydrofolate + L-glutamate <-> N-Formimidoyl-L-glutamate + H+ + 5,6,7,8-Tetrahydrofolate in the cytosol. Glutamate formiminotransferase (EC 2.1.2.5) @ Glutamate formyltransferase, encoded by WP_000004432.1 or BC06_RS06135.
- Glycine + NAD+ + 5,6,7,8-Tetrahydrofolate -> CO2 + 5,10-Methylenetetrahydrofolate + NADH + Ammonium in the cytosol. Glycine Cleavage System (EC 2.1.2.10), encoded by BC06_RS09950 or WP_001028614.1.
- 5-Methyltetrahydrofolate + NADP+ <-> 2 H+ + 5,10-Methylenetetrahydrofolate + NADPH in the cytosol. methylenetetrahydrofolate reductase NADPH2 (EC 1.5.1.20), encoded by BC06_RS02505 or WP_000007523.1.
- 5,10-Methylenetetrahydrofolate + NADP+ <-> 5,10-Methenyltetrahydrofolate + NADPH in the cytosol. Methylenetetrahydrofolate Dehydrogenase (NADP) (EC 1.5.1.5), encoded by BC06_RS19790 and BC06_RS19790.
- 5-formyltetrahydrofolate(2-) + H+ <-> H2O + 5,10-Methenyltetrahydrofolate in the cytosol. aminomethyltransferase, encoded by BC06_RS09950 or WP_001028614.1.
- H2O + 5,10-Methenyltetrahydrofolate <-> 10-Formyltetrahydrofolate + H+ in the cytosol. Methenyltetrahydrofolate Cyclohydrolase (EC 3.5.4.9), encoded by BC06_RS19790 and BC06_RS19790.
- 10-Formyltetrahydrofolate + ATP + 4 L-glutamate -> 10-formyltetrahydrofolate-[Glu](5) + ADP + 3 H2O + H+ + phosphate in the cytosol. Folylpolyglutamate Synthetase (10Fthf) (EC 6.3.2.17), encoded by BC06_RS10975 and BC06_RS10975.
- 10-Formyltetrahydrofolate + H2O -> Formate + H+ + 5,6,7,8-Tetrahydrofolate in the cytosol. formyltetrahydrofolate deformylase (EC 3.5.1.10), encoded by WP_000555849.1 or BC06_RS16250.
- N2-Formyl-N1-(5-phospho-D-ribosyl)glycinamide + 2 H+ + 5,6,7,8-Tetrahydrofolate <-> N1-(5-Phospho-D-ribosyl)glycinamide + H2O + 5,10-Methenyltetrahydrofolate in the cytosol. rxn03005, encoded by WP_001028614.1 or BC06_RS09950.
- 2-Amino-4-hydroxy-6-hydroxymethyl-7,8-dihydropteridine diphosphate + 4-Aminobenzoate -> Dihydropteroate + Diphosphate in the cytosol. dihydropteroate synthase (EC 2.5.1.15), encoded by 1005442.3.3378.peg.
- 7,8-dihydroneopterin 3-triphosphate(4-) + 3 H2O -> Dihydroneopterin + 2 H+ + 3 phosphate in the cytosol. alkaline phosphatase (Dihydroneopterin) (EC 3.1.3.1), encoded by BC06_RS20520 or WP_000814399.1 or BC06_RS00050.
- Dihydroneopterin -> 2-Amino-4-hydroxy-6-hydroxymethyl-7,8-dihydropteridine + glycolaldehyde in the cytosol. dihydroneopterin aldolase (EC 4.1.2.25), encoded by 1005442.3.3252_7.peg.
- 2-Amino-4-hydroxy-6-hydroxymethyl-7,8-dihydropteridine + ATP -> 2-Amino-4-hydroxy-6-hydroxymethyl-7,8-dihydropteridine diphosphate + AMP + H+ in the cytosol. 2-amino-4-hydroxy-6-hydroxymethyldihydropteridine diphosphokinase (EC 2.7.6.3), encoded by 1005442.3.139.peg.
- meso-2,6-Diaminoheptanedioate + H2O + NADP+ <-> H+ + L-2-Amino-6-oxopimelate + NADPH + Ammonium in the cytosol. Meso-diaminopimelate D-dehydrogenase (EC 1.4.1.16), encoded by 1005442.3.3001.peg.
- 7,8-dihydroneopterin 3-triphosphate(4-) + H2O -> Dihydroneopterin monophosphate + H+ + Diphosphate in the cytosol. Dihydroneopterin triphosphate pyrophosphatase (EC 3.6.1.-), no gene assigned.
- Dihydroneopterin monophosphate + H2O -> Dihydroneopterin + phosphate in the cytosol. Dihydroneopterin monophosphate dephosphorylase (EC 3.6.1.-), no gene assigned.
- 5-formyltetrahydrofolate(2-) + ATP -> ADP + 5,10-Methenyltetrahydrofolate + phosphate in the cytosol. 5-Formethyltetrahydrofolate Cyclo-Ligase (EC 6.3.3.2), encoded by WP_000192748.1 or BC06_RS08040.
- GTP + H2O -> Formamidopyrimidine nucleoside triphosphate in the cytosol. GTP 7, 8-8, 9-Dihydrolase (EC 3.5.4.16), encoded by BC06_RS11740 or (WP_001065695.1 or BC06_RS03855).
- Formamidopyrimidine nucleoside triphosphate + H2O -> 2,5-Diaminopyrimidine nucleoside triphosphate + Formate + H+ in the cytosol. Formamidopyrimidine Nucleoside Triphosphate 7, 8-8, 9-Dihydrolase (EC 3.5.4.16), encoded by BC06_RS11740 or (WP_001065695.1 or BC06_RS03855).
- 2,5-Diaminopyrimidine nucleoside triphosphate -> 2,5-Diamino-6-(5-triphosphoryl-3,4-trihydroxy-2-oxopentyl)- amino-4-oxopyrimidine in the cytosol. GTP 7, 8-8, 9-Dihydrolase (EC 3.5.4.16), encoded by BC06_RS11740 or (WP_001065695.1 or BC06_RS03855).
- 7,8-dihydroneopterin 3-triphosphate(4-) + H2O -> 2,5-Diamino-6-(5-triphosphoryl-3,4-trihydroxy-2-oxopentyl)- amino-4-oxopyrimidine in the cytosol. 2-Amino-4-Hydroxy-6- (Erythro-1, 2, 3-Trihydroxypropyl) Dihydropteridine Triphosphate 7, 8-8, 9-Dihydrolase (EC 3.5.4.16), encoded by BC06_RS11740 or (WP_001065695.1 or BC06_RS03855).

Genes: BC06_RS06135, WP_000004432.1, 1005442.3.1109.peg, 1005442.3.1835_22.peg, 1005442.3.3547_21.peg, BC06_RS20520, WP_000814399.1, BC06_RS00050, 1005442.3.3001.peg, BC06_RS14755, WP_000624375.1, BC06_RS22045, 1005442.3.43_12.peg, 1005442.3.2450_11_19.peg, 1005442.3.3252_7.peg, WP_000764731.1, BC06_RS06645, WP_000445231.1, 1005442.3.3378.peg, BC06_RS09950, WP_001028614.1, BC06_RS10975, WP_000192748.1, BC06_RS08040, WP_000555849.1, BC06_RS16250, 1005442.3.139.peg, BC06_RS02505, WP_000007523.1, BC06_RS19790, BC06_RS11740, WP_001065695.1, BC06_RS03855

Subsystem: Folate metabolism